Pathway: Citrate cycle (TCA cycle) - Paenibacillus sp. FSL R7-0273
KEGG pathway paea00020
Organism: Paenibacillus sp. FSL R7-0273 (Prokaryotes > Bacteria > Bacilli > Paenibacillus)
Genes are placed on KEGG's reference pathway by orthology. The organism may not use every step.
Class: Metabolism > Carbohydrate metabolism

Citrate cycle (TCA cycle, Krebs cycle) (module M00009, complete in this genome)
Step 1: Acetyl-CoA + Oxaloacetate <=> Citrate. Citrate + CoA <=> Acetyl-CoA + H2O + Oxaloacetate (R00351, EC 2.3.3.1, 2.3.3.5). Catalysed by citrate synthase: R70723_14165, R70723_10585.
Step 2: Citrate <=> Isocitrate. Citrate <=> cis-Aconitate + H2O (R01325, EC 4.2.1.3). Catalysed by aconitate hydratase: R70723_02760. Then: Isocitrate <=> cis-Aconitate + H2O (R01900, EC 4.2.1.3). Catalysed by aconitate hydratase: R70723_02760. Alternatively: Citrate <=> Isocitrate (R01324, EC 4.2.1.3). Catalysed by aconitate hydratase: R70723_02760.
Step 3: Isocitrate => 2-Oxoglutarate. Isocitrate + NADP+ <=> Oxalosuccinate + NADPH + H+ (R01899, EC 1.1.1.42). Catalysed by isocitrate dehydrogenase: R70723_10590. Then: Oxalosuccinate <=> 2-Oxoglutarate + CO2 (R00268, EC 1.1.1.42). Catalysed by isocitrate dehydrogenase: R70723_10590. Alternatively: Isocitrate + NADP+ <=> 2-Oxoglutarate + CO2 + NADPH + H+ (R00267, EC 1.1.1.42). Catalysed by isocitrate dehydrogenase: R70723_10590.
Step 4: 2-Oxoglutarate + Enzyme N6-(lipoyl)lysine => [Dihydrolipoyllysine-residue succinyltransferase] S-succinyldihydrolipoyllysine. 2-Oxoglutarate + Thiamin diphosphate <=> 3-Carboxy-1-hydroxypropyl-ThPP + CO2 (R00621, EC 1.2.4.2). Catalysed by 2-oxoglutarate dehydrogenase E1 component: R70723_01715. Then: 3-Carboxy-1-hydroxypropyl-ThPP + Enzyme N6-(lipoyl)lysine <=> [Dihydrolipoyllysine-residue succinyltransferase] S-succinyldihydrolipoyllysine + Thiamin diphosphate (R03316, EC 1.2.4.2). Catalysed by 2-oxoglutarate dehydrogenase E1 component: R70723_01715. Alternatively: 2-Oxoglutarate + Enzyme N6-(lipoyl)lysine <=> [Dihydrolipoyllysine-residue succinyltransferase] S-succinyldihydrolipoyllysine + CO2 (R01700, EC 1.2.4.2). Catalysed by 2-oxoglutarate dehydrogenase E1 component: R70723_01715.
Step 5: [Dihydrolipoyllysine-residue succinyltransferase] S-succinyldihydrolipoyllysine <=> Succinyl-CoA + Enzyme N6-(dihydrolipoyl)lysine. Succinyl-CoA + Enzyme N6-(dihydrolipoyl)lysine <=> CoA + [Dihydrolipoyllysine-residue succinyltransferase] S-succinyldihydrolipoyllysine (R02570, EC 2.3.1.61). Catalysed by 2-oxoglutarate dehydrogenase E2 component (dihydrolipoamide succinyltransferase): R70723_01710.
Step 6: Enzyme N6-(dihydrolipoyl)lysine <=> Enzyme N6-(lipoyl)lysine. Enzyme N6-(dihydrolipoyl)lysine + NAD+ <=> Enzyme N6-(lipoyl)lysine + NADH + H+ (R07618, EC 1.8.1.4). Catalysed by dihydrolipoyl dehydrogenase: R70723_18100, R70723_22090.
Step 7: Succinyl-CoA <=> Succinate. ATP + Succinate + CoA <=> ADP + Orthophosphate + Succinyl-CoA (R00405, EC 6.2.1.5). Catalysed by succinyl-CoA synthetase alpha subunit: R70723_19675; succinyl-CoA synthetase beta subunit: sucC (R70723_19680).
Step 8: Succinate <=> Fumarate. Quinone + Succinate <=> Hydroquinone + Fumarate (R02164, EC 1.3.5.1). Catalysed by succinate dehydrogenase flavoprotein subunit: sdhA (R70723_27075); succinate dehydrogenase iron-sulfur subunit: sdhB (R70723_27070); succinate dehydrogenase cytochrome b subunit: R70723_27080.
Step 9: Fumarate <=> (S)-Malate. (S)-Malate <=> Fumarate + H2O (R01082, EC 4.2.1.2). Catalysed by fumarate hydratase, class I: R70723_10640.
Step 10: (S)-Malate => Oxaloacetate. (S)-Malate + NAD+ <=> Oxaloacetate + NADH + H+ (R00342, EC 1.1.1.37). Catalysed by malate dehydrogenase: R70723_10595. Alternatively: (S)-Malate + Quinone <=> Oxaloacetate + Hydroquinone (R00361, EC 1.1.5.4). Catalysed by malate dehydrogenase (quinone): R70723_32025.

Pyruvate oxidation, pyruvate => acetyl-CoA (module M00307, complete in this genome)
Step 1: Pyruvate + Thiamin diphosphate => 2-(alpha-Hydroxyethyl)thiamine diphosphate. Pyruvate + Thiamin diphosphate <=> 2-(alpha-Hydroxyethyl)thiamine diphosphate + CO2 (R00014, EC 1.2.4.1). Catalysed by pyruvate dehydrogenase E1 component subunit alpha: R70723_18115; pyruvate dehydrogenase E1 component subunit beta: R70723_18110.
Step 2: 2-(alpha-Hydroxyethyl)thiamine diphosphate + Enzyme N6-(lipoyl)lysine <=> [Dihydrolipoyllysine-residue acetyltransferase] S-acetyldihydrolipoyllysine + Thiamin diphosphate (R03270, EC 1.2.4.1). Catalysed by pyruvate dehydrogenase E1 component subunit alpha: R70723_18115; pyruvate dehydrogenase E1 component subunit beta: R70723_18110.
Step 3: [Dihydrolipoyllysine-residue acetyltransferase] S-acetyldihydrolipoyllysine <=> Acetyl-CoA + Enzyme N6-(dihydrolipoyl)lysine. Acetyl-CoA + Enzyme N6-(dihydrolipoyl)lysine <=> CoA + [Dihydrolipoyllysine-residue acetyltransferase] S-acetyldihydrolipoyllysine (R02569, EC 2.3.1.12). Catalysed by pyruvate dehydrogenase E2 component (dihydrolipoyllysine-residue acetyltransferase): R70723_18105.
* Alternative to steps 1-3: Pyruvate => Acetyl-CoA. Pyruvate + CoA + NAD+ <=> Acetyl-CoA + CO2 + NADH + H+ (R00209, EC 1.2.1.104). Catalysed by pyruvate dehydrogenase E1 component subunit alpha: R70723_18115; pyruvate dehydrogenase E1 component subunit beta: R70723_18110; dihydrolipoyl dehydrogenase: R70723_18100, R70723_22090; pyruvate dehydrogenase E2 component (dihydrolipoyllysine-residue acetyltransferase): R70723_18105. Alternatively: 2 Reduced ferredoxin + Acetyl-CoA + CO2 + 2 H+ <=> 2 Oxidized ferredoxin + Pyruvate + CoA (R01196, EC 1.2.7.1). Catalysed by pyruvate ferredoxin oxidoreductase alpha subunit: R70723_15785, R70723_18585; pyruvate ferredoxin oxidoreductase gamma subunit: R70723_15780.
Step 4: Enzyme N6-(dihydrolipoyl)lysine <=> Enzyme N6-(lipoyl)lysine. Reaction R07618 (R70723_18100, R70723_22090), as in step 6 of module M00009.

Modules complete in this genome
* Citrate cycle, first carbon oxidation, oxaloacetate => 2-oxoglutarate (M00010)
* Citrate cycle, second carbon oxidation, 2-oxoglutarate => oxaloacetate (M00011)
* Citrate cycle (TCA cycle, Krebs cycle) (M00009)
* Pyruvate oxidation, pyruvate => acetyl-CoA (M00307)
